One subsystem of Gut microbiome atlas model msp_0935, a genome-scale metabolic model of Peptostreptococcus anaerobius (metagenomic species pangenome msp_0935): 43 reactions.
The model file names no subsystems; reactions are grouped by the subsystem or pathway that their identifiers have in BiGG, VMH, KEGG or MetaCyc, so a group may be only a fragment of its pathway.

- 2 5-Aminolevulinate → 2 H2O + H+ + Porphobilinogen in the cytosol. 5-Aminolevulinate hydro-lyase(adding 5-aminolevulinate and (EC 4.2.1.24), no gene assigned.
- H2O + 4 Porphobilinogen → 4 NH3 + Hydroxymethylbilane in the cytosol. Porphobilinogen ammonia-lyase (polymerizing) (EC 2.5.1.61, 4.3.1.8), no gene assigned.
- Hydroxymethylbilane ⇌ H2O + UroporphyrinogenIII in the cytosol. Hydroxymethylbilane hydro-lyase(cyclizing) (EC 4.2.1.75), no gene assigned.
- 2 S-Adenosyl-L-methionine + UroporphyrinogenIII ⇌ 2 S-Adenosyl-homocysteine + 2 H+ + Precorrin 2 in the cytosol. S-Adenosyl-L-methionine:uroporphyrin-III C-methyltransferase (EC 2.1.1.107), no gene assigned.
- S-Adenosyl-L-methionine + H+ + Precorrin 2 ⇌ S-Adenosyl-homocysteine + Precorrin 3A in the cytosol. S-Adenosyl-L-methionine:precorrin-4 C20-methyltransferase (EC 2.1.1.130), no gene assigned.
- 2 S-Adenosyl-L-methionine + Precorrin 6B ⇌ CO2 + 2 S-Adenosyl-homocysteine + 2 H+ + Precorrin 8 in the cytosol. S-Adenosyl-L-methionine:1-precorrin-6Y C5,15-methyltransferase (EC 2.1.1.132), no gene assigned.
- S-Adenosyl-L-methionine + Precorrin 3B ⇌ S-Adenosyl-homocysteine + 2 H+ + Precorrin 4 in the cytosol. S-Adenosyl-L-methionine:precorrin-3B C17-methyltransferase (EC 2.1.1.131), no gene assigned.
- S-Adenosyl-L-methionine + Precorrin 4 ⇌ S-Adenosyl-homocysteine + H+ + Precorrin 5 in the cytosol. S-adenosyl-L-methionine:precorrin-4 C11 methyltransferase (EC 2.1.1.133), no gene assigned.
- S-Adenosyl-L-methionine + Cobalt-precorrin 3 ⇌ S-Adenosyl-homocysteine + H+ + Cobalt-precorrin 4 in the cytosol. precorrin-3B C17-methyltransferase (EC 2.1.1.131), no gene assigned.
- S-Adenosyl-L-methionine + Cobalt-precorrin 4 ⇌ S-Adenosyl-homocysteine + Cobalt-precorrin 5 in the cytosol. cobalt-precorrin-4 methyltransferase (EC 2.1.1.133), no gene assigned.
- S-Adenosyl-homocysteine + H+ + Cobalt-precorrin 6 → S-Adenosyl-L-methionine + Cobalt-precorrin 5B in the cytosol. rxn07587 (EC 2.1.1.195), no gene assigned.
- 2 S-Adenosyl-L-methionine + CoproporphyrinogenIII ⇌ 2 CO2 + 2 L-Methionine + ProtoporphyrinogenIX + 2 5'-Deoxyadenosine in the cytosol. coproporphyrinogen-III:S-adenosyl-L-methionine (EC 1.3.99.22), no gene assigned.
- S-Adenosyl-L-methionine + Cobalt-precorrin 2 ⇌ S-Adenosyl-homocysteine + Cobalt-factor III in the cytosol. S-adenosyl-L-methionine:cobalt-factor-II C20-methyltransferase (EC 2.1.1.151), no gene assigned.
- S-Adenosyl-homocysteine + H+ + Cobalt-precorrin 7 → S-Adenosyl-L-methionine + Cobalt-precorrin 6B in the cytosol. rxn07588 (EC 2.1.1.-, 2.1.1.132), no gene assigned.
- NADPH + H+ + Cobalt-precorrin 6 ⇌ NADP + Cobalt-precorrin 6B in the cytosol. precorrin-6A reductase (EC 1.3.1.54), no gene assigned.
- CO2 + S-Adenosyl-homocysteine + Cobalt-precorrin 8 → S-Adenosyl-L-methionine + Cobalt-precorrin 7 in the cytosol. rxn07589 (EC 2.1.1.196), no gene assigned.
- H+ + Acetaldehyde + Cobalt-precorrin 5B → H2O + Cobalt-precorrin 5 in the cytosol. rxn07586 (EC 3.7.1.12), no gene assigned.
- H+ + Precorrin 8 ⇌ Hydrogenobyrinate in the cytosol. Precorrin 8X 11,12-methylmutase (EC 5.4.1.2), no gene assigned.
- 2 H2O + 2 ATP + 2 L-Glutamine + Hydrogenobyrinate ⇌ 2 ADP + 2 Phosphate + 2 L-Glutamate + 2 H+ + Hydrogenobyrinate diamide in the cytosol. rxn06887 (EC 6.3.5.9), no gene assigned.
- 4 H2O + 4 ATP + 4 L-Glutamine + Adenosyl cobyrinate diamide ⇌ 4 ADP + 4 Phosphate + 4 L-Glutamate + 4 H+ + Adenosylcobyric acid in the cytosol. adenosylcobyric acid synthase (glutamine-hydrolysing) (EC 6.3.5.10), no gene assigned.
- ATP + L-Glutamate + H+ + tRNA-Glu → PPi + AMP + L-Glutamyl-tRNA-Glu in the cytosol. L-Glutamate:tRNA(Glu) ligase (AMP-forming) (EC 6.1.1.17, 6.1.1.24), no gene assigned.
- NADPH + H+ + L-Glutamyl-tRNA-Glu ⇌ NADP + L-Glutamate1-semialdehyde + tRNA-Glu in the cytosol. L-glutamate-semialdehyde: NADP+ (EC 1.2.1.70), no gene assigned.
- 5-Aminolevulinate ⇌ L-Glutamate1-semialdehyde in the cytosol. (S)-4-Amino-5-oxopentanoate 4,5-aminomutase (EC 5.4.3.8), no gene assigned.
- 2 H2O + 2 ATP + 2 L-Glutamine + Cobyrinate ⇌ 2 ADP + 2 Phosphate + 2 L-Glutamate + 2 H+ + Cob(II)yrinate diamide in the cytosol. rxn06979 (EC 6.3.1.-), no gene assigned.
- ATP + (R)-1-Aminopropan-2-yl phosphate + Adenosylcobyric acid ⇌ ADP + Phosphate + 2 H+ + Adenosyl cobinamide phosphate in the cytosol. adenosylcobyric acid:(R)-1-aminopropan-2-yl phosphate ligase (EC 6.3.1.10), no gene assigned.
- ADP + H+ + Adenosyl cobinamide phosphate → ATP + Adenosyl cobinamide in the cytosol. Adenosyl cobinamide kinase (EC 2.7.1.156), no gene assigned.
- Triphosphate + Adenosyl cobinamide → ATP + Cobinamide in the cytosol. ATP:cobinamide Cobeta-adenosyltransferase (EC 2.5.1.17), no gene assigned.
- ADP + Phosphate + H+ + Adenosyl cobinamide → ATP + 1-Aminopropan-2-ol + Adenosylcobyric acid in the cytosol. adenosylcobyric acid:(R)-1-aminopropan-2-ol ligase (ADP-forming) (EC 6.3.1.10), no gene assigned.
- GTP + H+ + Adenosyl cobinamide phosphate ⇌ PPi + Adenosylcobinamide-GDP in the cytosol. Adenosyl cobinamide phosphate guanyltransferase (EC 2.7.7.62), no gene assigned.
- alpha-Ribazole + Adenosylcobinamide-GDP ⇌ GMP + Calomide in the cytosol. Adenosylcobalamin 5'-phosphate synthase (EC 2.7.8.26), no gene assigned.
- ATP + Cbl ⇌ Calomide + Triphosphate in the cytosol. cob(I)alamin adenosyltransferase (EC 2.5.1.17), no gene assigned.
- Triphosphate + Adenosyl cobyrinate diamide → ATP + Cob(I)yrinate diamide in the cytosol. ATP:cob(I)yrinic acid-a,c-diamide Cobeta-adenosyltransferase (EC 2.5.1.17), no gene assigned.
- GDP + H+ + Adenosyl cobinamide phosphate → GTP + Adenosyl cobinamide in the cytosol. rxn04413 (EC 2.7.1.156), no gene assigned.
- 4 H+ + UroporphyrinogenIII ⇌ 4 CO2 + CoproporphyrinogenIII in the cytosol. Uroporphyrinogen-III carboxy-lyase (EC 4.1.1.37), no gene assigned.
- 2 H+ + Siroheme → Sirohydrochlorin + Fe2+ in the cytosol. S-Adenosyl-L-methionine:uroporphyrin-III C-methyltransferase (EC 4.99.1.4), no gene assigned.
- NADH + H+ + Sirohydrochlorin → NAD + Precorrin 2 in the cytosol. S-Adenosyl-L-methionine:uroporphyrin-III C-methyltransferase (EC 1.3.1.76, 2.1.1.107), no gene assigned.
- Nicotinate ribonucleotide + Dimethylbenzimidazole ⇌ H+ + Niacin + alpha-Ribazole 5'-phosphate in the cytosol. Nicotinate-nucleotide:dimethylbenzimidazole (EC 2.4.2.21), no gene assigned.
- H2O + alpha-Ribazole 5'-phosphate → Phosphate + H+ + alpha-Ribazole in the cytosol. alpha-ribazole 5-phosphate phosphatase (EC 3.1.3.73), no gene assigned.
- 4 H+ + UroporphyrinogenI ⇌ 4 CO2 + CoproporphyrinogenI in the cytosol. Uroporphyrinogen I carboxy-lyase (EC 4.1.1.37), no gene assigned.
- NADP + Precorrin 6B ⇌ NADPH + H+ + Precorrin 6A in the cytosol. precorrin-6Y:NADP+ oxidoreductase (EC 1.3.1.54), no gene assigned.
- Cobalt-precorrin 2 → 2 H+ + Co2+ + Sirohydrochlorin in the cytosol. sirohydrochlorin cobalt-lyase (EC 4.99.1.3), no gene assigned.
- Cobalt-precorrin 8 ⇌ Cobyrinate in the cytosol. precorrin-8X methylmutase (EC 5.4.1.2), no gene assigned.
- H+ + L-Threonine phosphate → CO2 + (R)-1-Aminopropan-2-yl phosphate in the cytosol. L-threonine-O-3-phosphate carboxy-lyase (EC 4.1.1.81), no gene assigned.

Subsystem: Porphyrin and chlorophyll metabolism